One subsystem of Sco-GEM (hongzhonglu/AlphaGEM), a genome-scale metabolic model of Streptomyces coelicolor A3(2): 11 reactions and 8 genes.
The model file names no subsystems; reactions are grouped by the subsystem or pathway that their identifiers have in BiGG, VMH, KEGG or MetaCyc, so a group may be only a fragment of its pathway.

- 2',3'-Cyclic UMP + H2O → 3'-UMP + H+ in the extracellular. 2',3'-cyclic-nucleotide phosphodiesterase (UMP) (EC 3.1.4.16), encoded by SCO2015.
- 2',3'-Cyclic CMP + H2O → 3'-cmp + H+ in the extracellular. 2',3'-cyclic-nucleotide phosphodiesterase (CMP) (EC 3.1.4.16), encoded by SCO2015.
- CTP + H2O + H+ → Ammonium + UTP in the cytoplasm. dCTP deaminase (EC 3.5.4.13), encoded by dcd.
- (S)-Dihydroorotate + Quinone → Hydroquinone + Orotate in the cytoplasm. (S)-dihydroorotate:quinone oxidoreductase (EC 1.3.5.2), encoded by pyrD.
- 5,6-dihydrouracil + H2O ⇌ H+ + 3-ureidopropanoate in the cytoplasm. dihydropyrimidase;5,6-dihydrouracil dihydropyrimidinase;dihydrouracil hydrolase;dihydrouracil amidohydrolase (EC 3.5.2.2), encoded by hyuA.
- 3-ureidopropanoate + 2 H+ + H2O → CO2 + Ammonium + beta-Alanine in the cytoplasm. beta-ureidopropionase;beta-alanine synthase (EC 3.5.1.6), encoded by SCO6414 or SCO6411.
- 5,6-dihydrothymine + H2O ⇌ (R)-3-ureido-isobutanoate + H+ in the cytoplasm. dihydrothymine hydrolase;dihydrothymine amidohydrolase;dihydrothyminidase (EC 3.5.2.2), encoded by hyuA.
- dUMP + H2O → Deoxyuridine + Phosphate in the extracellular. 5'-nucleotidase (dUMP) (EC 3.1.3.5), encoded by SCO4152.
- dCMP + H2O → Deoxycytidine + Phosphate in the extracellular. 5'-nucleotidase (dCMP) (EC 3.1.3.5), encoded by SCO4152.
- dTMP + H2O ⇌ Phosphate + Thymidine in the extracellular. 5'-nucleotidase (dTMP) (EC 3.1.3.5), encoded by SCO4152.
- Uracil + alpha-D-Ribose 5-phosphate ⇌ pseudouridine5'-phosphate + H2O in the cytoplasm. pseudouridine-5'-phosphate glycosidase (EC 4.2.1.70), encoded by psuG.

Subsystem: Pyrimidine metabolism